Phosphatidylethanolamine Biosynthesis PE(16:0/18:3(6Z,9Z,12Z)) (SMP0087570, PW088589)

Organism: Rattus norvegicus
Category: Metabolite Pathway / Metabolic
Propagated by homology from SMP0

Summary
Phosphatidylethanolamines (PE) are a class of phospholipids that incorporate a phosphoric acid headgroup into a diacylglycerol backbone. They are the second most abundant phospholipid in eukaryotic cell membranes, and contrary to phosphatidylcholine, it is concentrated with phosphatidylserine in the cell membrane's inner leaflet. In the visualization, all enzymes that are dark green in colour are membrane-localized. The first pathway synthesizes phosphatidylethanolamine from ethanolamine via the Kennedy pathway. First, the cytosol-localized enzyme choline/ethanolamine kinase catalyzes the conversion of choline into phosphocholine. Second, choline-phosphate cytidylyltransferase, localized to the endoplasmic reticulum membrane, catalyzes the conversion of phosphocholine to CDP-choline. Last, choline/ethanolaminephosphotransferase catalyzes phosphatidylcholine biosynthesis from CDP-choline. It requires either magnesium or manganese ions as cofactors. Phosphatidylethanolamine is also synthesized from phosphatidylserine at the mitochondrial inner membrane by phosphatidylserine decarboxylase. Phosphatidylserine, itself, is synthesized using a base-exchange reaction with phosphatidylcholine. This reaction is catalyzed by phosphatidylserine synthase which is located in the endoplasmic reticulum membrane.

Proteins
Phosphatidylserine decarboxylase proenzyme, mitochondrial (Pisd, D3ZAW2); Phosphatidylserine synthase 1 (Ptdss1, Q5PQL5); Ethanolamine-phosphate cytidylyltransferase (Pcyt2, O88637); Choline kinase alpha (Chka, Q01134); Cholinephosphotransferase 1 (Chpt1, Q66H21)

Metabolites
Adenosine diphosphate; Adenosine triphosphate; CDP-Ethanolamine; Carbon dioxide; Choline; Cytidine monophosphate; Cytidine triphosphate; DG(16:0/18:3(6Z,9Z,12Z)/0:0); Ethanolamine; Hydrogen Ion; L-Serine; O-Phosphoethanolamine; PC(16:0/18:3(6Z,9Z,12Z)); PE(16:0/18:3(6Z,9Z,12Z)); PS(16:0/18:3(6Z,9Z,12Z)); Pyrophosphate

Reactions and transport
1. PC(16:0/18:3(6Z,9Z,12Z)) + L-Serine => Choline + PS(16:0/18:3(6Z,9Z,12Z)); enzyme: Phosphatidylserine synthase 1 (Ptdss1); EC 2.7.8.-
2. Transport: PS(16:0/18:3(6Z,9Z,12Z)) [Endoplasmic Reticulum Membrane] => PS(16:0/18:3(6Z,9Z,12Z)) [Mitochondrial Inner Membrane]
3. PS(16:0/18:3(6Z,9Z,12Z)) => Carbon dioxide + PE(16:0/18:3(6Z,9Z,12Z)); enzyme: Phosphatidylserine decarboxylase proenzyme, mitochondrial (Pisd)
4. Transport: PE(16:0/18:3(6Z,9Z,12Z)) [Endoplasmic Reticulum Membrane] => PE(16:0/18:3(6Z,9Z,12Z)) [Mitochondrial Inner Membrane]
5. Ethanolamine + Adenosine triphosphate => Adenosine diphosphate + Hydrogen Ion + O-Phosphoethanolamine; enzyme: Choline/ethanolamine kinase (Chka); EC 2.7.1.82
6. Cytidine triphosphate + O-Phosphoethanolamine => CDP-Ethanolamine + Pyrophosphate; enzyme: Ethanolamine-phosphate cytidylyltransferase (Pcyt2); EC 2.7.7.14
7. CDP-Ethanolamine + DG(16:0/18:3(6Z,9Z,12Z)/0:0) => Cytidine monophosphate + PE(16:0/18:3(6Z,9Z,12Z)); enzyme: Cholinephosphotransferase 1 (Chpt1)

Linked pathways
Phosphatidylcholine Biosynthesis via PC(16:0/18:3(6Z,9Z,12Z))

References
PMID 15057822, PMID 15632090, PMID 22673903, PMID 15489334, PMID 6862014, PMID 2618245